A KEGG organism pathway
Organism: Simiduia agarivorans (Prokaryotes > Bacteria > other Gammaproteobacteria > Simiduia)
Genes are placed on KEGG's reference pathway by orthology. The organism may not use every step.

[Reaction sequence 1]
1) Pyruvate => (S)-2-Acetolactate. (S)-2-Acetolactate + CO2 <=> 2 Pyruvate (R00226, EC 2.2.1.6). Catalysed by acetolactate synthase I/II/III large subunit: M5M_06865, M5M_10885, M5M_15015, M5M_17685, M5M_18415; acetolactate synthase I/III small subunit: ilvH (M5M_17680).
2) (S)-2-Acetolactate <=> 3-Hydroxy-3-methyl-2-oxobutanoic acid (R05071, EC 1.1.1.86). Catalysed by ketol-acid reductoisomerase: M5M_17675.
3) 3-Hydroxy-3-methyl-2-oxobutanoic acid => (R)-2,3-Dihydroxy-3-methylbutanoate. (R)-2,3-Dihydroxy-3-methylbutanoate + NADP+ <=> 3-Hydroxy-3-methyl-2-oxobutanoic acid + NADPH + H+ (R04440, EC 1.1.1.86). Catalysed by ketol-acid reductoisomerase: M5M_17675.
  Alternative to steps 2-3: (S)-2-Acetolactate => (R)-2,3-Dihydroxy-3-methylbutanoate. (R)-2,3-Dihydroxy-3-methylbutanoate + NADP+ <=> (S)-2-Acetolactate + NADPH + H+ (R04439, EC 1.1.1.86). Catalysed by ketol-acid reductoisomerase: M5M_17675.
4) (R)-2,3-Dihydroxy-3-methylbutanoate => 3-Methyl-2-oxobutanoic acid. (R)-2,3-Dihydroxy-3-methylbutanoate <=> 3-Methyl-2-oxobutanoic acid + H2O (R04441, EC 4.2.1.9). Catalysed by dihydroxy-acid dehydratase: M5M_13600.
5) 3-Methyl-2-oxobutanoic acid <=> L-Valine. L-Valine + 2-Oxoglutarate <=> 3-Methyl-2-oxobutanoic acid + L-Glutamate (R01214, EC 2.6.1.42). Catalysed by branched-chain amino acid aminotransferase: M5M_13640.
6) New starting compound: 2-Oxobutanoate => (S)-2-Aceto-2-hydroxybutanoate. Pyruvate + 2-Oxobutanoate <=> (S)-2-Aceto-2-hydroxybutanoate + CO2 (R08648, EC 2.2.1.6). Catalysed by acetolactate synthase I/II/III large subunit: M5M_06865, M5M_10885, M5M_15015, M5M_17685, M5M_18415; acetolactate synthase I/III small subunit: ilvH.
7) (S)-2-Aceto-2-hydroxybutanoate <=> (R)-3-Hydroxy-3-methyl-2-oxopentanoate (R05069, EC 1.1.1.86). Catalysed by ketol-acid reductoisomerase: M5M_17675.
8) (R)-3-Hydroxy-3-methyl-2-oxopentanoate => (R)-2,3-Dihydroxy-3-methylpentanoate. (R)-2,3-Dihydroxy-3-methylpentanoate + NADP+ <=> (R)-3-Hydroxy-3-methyl-2-oxopentanoate + NADPH + H+ (R05068, EC 1.1.1.86). Catalysed by ketol-acid reductoisomerase: M5M_17675.
9) (R)-2,3-Dihydroxy-3-methylpentanoate => (S)-3-Methyl-2-oxopentanoic acid. (R)-2,3-Dihydroxy-3-methylpentanoate <=> (S)-3-Methyl-2-oxopentanoic acid + H2O (R05070, EC 4.2.1.9). Catalysed by dihydroxy-acid dehydratase: M5M_13600.
10) (S)-3-Methyl-2-oxopentanoic acid <=> L-Isoleucine. L-Isoleucine + 2-Oxoglutarate <=> (S)-3-Methyl-2-oxopentanoic acid + L-Glutamate (R02199, EC 2.6.1.42). Catalysed by branched-chain amino acid aminotransferase: M5M_13640.

[Reaction sequence 2]
1) Oxaloacetate + Acetyl-CoA => Citrate. Citrate + CoA <=> Acetyl-CoA + H2O + Oxaloacetate (R00351, EC 2.3.3.1). Catalysed by citrate synthase: M5M_00215.
2) Citrate => Isocitrate. Citrate <=> cis-Aconitate + H2O (R01325, EC 4.2.1.3). Catalysed by aconitate hydratase 2 / 2-methylisocitrate dehydratase: M5M_00445. Then: Isocitrate <=> cis-Aconitate + H2O (R01900, EC 4.2.1.3). Catalysed by aconitate hydratase 2 / 2-methylisocitrate dehydratase: M5M_00445. Alternatively: Citrate <=> Isocitrate (R01324, EC 4.2.1.3). Catalysed by aconitate hydratase 2 / 2-methylisocitrate dehydratase: M5M_00445.
3) Isocitrate => 2-Oxoglutarate. Isocitrate + NADP+ <=> Oxalosuccinate + NADPH + H+ (R01899, EC 1.1.1.42). Catalysed by isocitrate dehydrogenase: M5M_03030, M5M_03140. Then: Oxalosuccinate <=> 2-Oxoglutarate + CO2 (R00268, EC 1.1.1.42). Catalysed by isocitrate dehydrogenase: M5M_03030, M5M_03140. Alternatively: Isocitrate + NADP+ <=> 2-Oxoglutarate + CO2 + NADPH + H+ (R00267, EC 1.1.1.42). Catalysed by isocitrate dehydrogenase: M5M_03030, M5M_03140.

[Reaction sequence 3]
1) L-Glutamate => N-Acetyl-L-glutamate. Acetyl-CoA + L-Glutamate <=> CoA + N-Acetyl-L-glutamate (R00259, EC 2.3.1.1). Catalysed by glutamate N-acetyltransferase / amino-acid N-acetyltransferase: M5M_17855; amino-acid N-acetyltransferase: M5M_13605.
2) N-Acetyl-L-glutamate => N-Acetyl-L-glutamate 5-phosphate. ATP + N-Acetyl-L-glutamate <=> ADP + N-Acetyl-L-glutamate 5-phosphate (R02649, EC 2.7.2.8). Catalysed by acetylglutamate kinase: M5M_12795.
3) N-Acetyl-L-glutamate 5-phosphate => N-Acetyl-L-glutamate 5-semialdehyde. N-Acetyl-L-glutamate 5-semialdehyde + Orthophosphate + NADP+ <=> N-Acetyl-L-glutamate 5-phosphate + NADPH + H+ (R03443, EC 1.2.1.38). Catalysed by N-acetyl-gamma-glutamyl-phosphate reductase: argC (M5M_09430).
4) N-Acetyl-L-glutamate 5-semialdehyde => N-Acetylornithine. N-Acetylornithine + 2-Oxoglutarate <=> N-Acetyl-L-glutamate 5-semialdehyde + L-Glutamate (R02283, EC 2.6.1.11). Catalysed by acetylornithine/N-succinyldiaminopimelate aminotransferase: M5M_05030.
5) N-Acetylornithine => L-Ornithine. N-Acetylornithine + H2O <=> Acetate + L-Ornithine (R00669, EC 3.5.1.16). Catalysed by acetylornithine deacetylase: M5M_13610. Alternatively: N-Acetylornithine + L-Glutamate <=> L-Ornithine + N-Acetyl-L-glutamate (R02282, EC 2.3.1.35). Catalysed by glutamate N-acetyltransferase / amino-acid N-acetyltransferase: M5M_17855.

[Reaction sequence 4]
1) 3-Methyl-2-oxobutanoic acid + Acetyl-CoA => alpha-Isopropylmalate. alpha-Isopropylmalate + CoA <=> Acetyl-CoA + 3-Methyl-2-oxobutanoic acid + H2O (R01213, EC 2.3.3.13). Catalysed by 2-isopropylmalate synthase: M5M_08590.
2) alpha-Isopropylmalate => (2R,3S)-3-Isopropylmalate. alpha-Isopropylmalate <=> 2-Isopropylmaleate + H2O (R03968, EC 4.2.1.33). Catalysed by 3-isopropylmalate/(R)-2-methylmalate dehydratase large subunit: M5M_00565; 3-isopropylmalate/(R)-2-methylmalate dehydratase small subunit: M5M_00570. Then: (2R,3S)-3-Isopropylmalate <=> 2-Isopropylmaleate + H2O (R04001, EC 4.2.1.33). Catalysed by 3-isopropylmalate/(R)-2-methylmalate dehydratase large subunit: M5M_00565; 3-isopropylmalate/(R)-2-methylmalate dehydratase small subunit: M5M_00570.
3) (2R,3S)-3-Isopropylmalate => 4-Methyl-2-oxopentanoate. (2R,3S)-3-Isopropylmalate + NAD+ <=> (2S)-2-Isopropyl-3-oxosuccinate + NADH + H+ (R04426, EC 1.1.1.85). Catalysed by 3-isopropylmalate dehydrogenase: M5M_00575. Then: 4-Methyl-2-oxopentanoate + CO2 <=> (2S)-2-Isopropyl-3-oxosuccinate (R01652). Non-enzymatic.

[Reaction sequence 5 (genes listed for only part of it)]
1) Pyruvate => (R)-2-Methylmalate. Reaction R07399. No gene is listed for this step.
2) (R)-2-Methylmalate => 2-Methylmaleate. (R)-2-Methylmalate <=> 2-Methylmaleate + H2O (R03896, EC 4.2.1.35). Catalysed by 3-isopropylmalate/(R)-2-methylmalate dehydratase large subunit: M5M_00565; 3-isopropylmalate/(R)-2-methylmalate dehydratase small subunit: M5M_00570.
3) 2-Methylmaleate => D-erythro-3-Methylmalate. 2-Methylmaleate + H2O <=> D-erythro-3-Methylmalate (R03898, EC 4.2.1.35). Catalysed by 3-isopropylmalate/(R)-2-methylmalate dehydratase large subunit: M5M_00565; 3-isopropylmalate/(R)-2-methylmalate dehydratase small subunit: M5M_00570.
4) D-erythro-3-Methylmalate => 2-Oxobutanoate. 2-Oxobutanoate + CO2 + NADH + H+ <=> D-erythro-3-Methylmalate + NAD+ (R00994, EC 1.1.1.85). Catalysed by 3-isopropylmalate dehydrogenase: M5M_00575.

[Further reactions]
  L-Aspartate => 4-Phospho-L-aspartate. ATP + L-Aspartate <=> ADP + 4-Phospho-L-aspartate (R00480, EC 2.7.2.4). Catalysed by aspartate kinase: M5M_00035.
  4-Phospho-L-aspartate => L-Aspartate 4-semialdehyde. L-Aspartate 4-semialdehyde + Orthophosphate + NADP+ <=> 4-Phospho-L-aspartate + NADPH + H+ (R02291, EC 1.2.1.11). Catalysed by aspartate-semialdehyde dehydrogenase: M5M_00580.
  2-Oxoglutarate <=> L-Glutamate. L-Alanine + 2-Oxoglutarate <=> Pyruvate + L-Glutamate (R00258, EC 2.6.1.2). Catalysed by alanine-synthesizing transaminase: M5M_04125.
  Links 2-Oxoglutarate + L-Phenylalanine and L-Glutamate + Phenylpyruvate. L-Phenylalanine + 2-Oxoglutarate <=> Phenylpyruvate + L-Glutamate (R00694, EC 2.6.1.1). Catalysed by aspartate aminotransferase: M5M_17200.
  Links 2-Oxoglutarate + L-Tyrosine and L-Glutamate + 3-(4-Hydroxyphenyl)pyruvate. L-Tyrosine + 2-Oxoglutarate <=> 3-(4-Hydroxyphenyl)pyruvate + L-Glutamate (R00734, EC 2.6.1.1). Catalysed by aspartate aminotransferase: M5M_17200.
  2-Oxoglutarate => Succinyl-CoA. 2-Oxoglutarate + CoA + NAD+ <=> Succinyl-CoA + CO2 + NADH + H+ (R08549, EC 1.2.1.105). Catalysed by 2-oxoglutarate dehydrogenase E1 component: sucA (M5M_00190); dihydrolipoyl dehydrogenase: M5M_00180; 2-oxoglutarate dehydrogenase E2 component (dihydrolipoamide succinyltransferase): M5M_00185.
  2-Oxoadipate => Glutaryl-CoA. 2-Oxoadipate + CoA + NAD+ <=> Glutaryl-CoA + CO2 + NADH + H+ (R01933, EC 1.2.1.-). Catalysed by dihydrolipoyl dehydrogenase: M5M_00180; 2-oxoglutarate dehydrogenase E2 component (dihydrolipoamide succinyltransferase): M5M_00185.
  Pyruvate => Acetyl-CoA. Pyruvate + CoA + NAD+ <=> Acetyl-CoA + CO2 + NADH + H+ (R00209, EC 1.2.1.104). Catalysed by pyruvate dehydrogenase E1 component: aceE (M5M_05837); dihydrolipoyl dehydrogenase: M5M_00180; pyruvate dehydrogenase E2 component (dihydrolipoyllysine-residue acetyltransferase): M5M_05835.
  3-Methyl-2-oxobutanoic acid => 2-Methylpropanoyl-CoA. 3-Methyl-2-oxobutanoic acid + CoA + NAD+ <=> 2-Methylpropanoyl-CoA + CO2 + NADH + H+ (R01210, EC 1.2.1.25). Catalysed by 2-oxoisovalerate dehydrogenase E1 component subunit alpha: M5M_15975; 2-oxoisovalerate dehydrogenase E1 component subunit beta: M5M_15970; dihydrolipoyl dehydrogenase: M5M_00180; 2-oxoisovalerate dehydrogenase E2 component (dihydrolipoyl transacylase): M5M_15965.
  2-Oxobutanoate <=> (S)-2-Aminobutanoate. (S)-2-Aminobutanoate + 2-Oxoglutarate <=> 2-Oxobutanoate + L-Glutamate (R10991, EC 2.6.1.42). Catalysed by branched-chain amino acid aminotransferase: M5M_13640.
  (S)-3-Methyl-2-oxopentanoic acid => (S)-2-Methylbutanoyl-CoA. (S)-3-Methyl-2-oxopentanoic acid + CoA + NAD+ <=> (S)-2-Methylbutanoyl-CoA + CO2 + NADH + H+ (R03171, EC 1.2.1.25). Catalysed by 2-oxoisovalerate dehydrogenase E1 component subunit alpha: M5M_15975; 2-oxoisovalerate dehydrogenase E1 component subunit beta: M5M_15970; dihydrolipoyl dehydrogenase: M5M_00180; 2-oxoisovalerate dehydrogenase E2 component (dihydrolipoyl transacylase): M5M_15965.
  Oxaloacetate <=> L-Aspartate. L-Aspartate + 2-Oxoglutarate <=> Oxaloacetate + L-Glutamate (R00355, EC 2.6.1.1). Catalysed by aspartate aminotransferase: M5M_17200.
  alpha-Isopropylmalate => (2R,3S)-3-Isopropylmalate. (2R,3S)-3-Isopropylmalate <=> alpha-Isopropylmalate (R10170, EC 4.2.1.33). Catalysed by 3-isopropylmalate/(R)-2-methylmalate dehydratase large subunit: M5M_00565; 3-isopropylmalate/(R)-2-methylmalate dehydratase small subunit: M5M_00570.
  (2R,3S)-3-Isopropylmalate => 4-Methyl-2-oxopentanoate. (2R,3S)-3-Isopropylmalate + NAD+ <=> 4-Methyl-2-oxopentanoate + CO2 + NADH + H+ (R10052, EC 1.1.1.85). Catalysed by 3-isopropylmalate dehydrogenase: M5M_00575.
  4-Methyl-2-oxopentanoate <=> L-Leucine. L-Leucine + 2-Oxoglutarate <=> 4-Methyl-2-oxopentanoate + L-Glutamate (R01090, EC 2.6.1.42). Catalysed by branched-chain amino acid aminotransferase: M5M_13640.
  4-Methyl-2-oxopentanoate => 3-Methylbutanoyl-CoA. 4-Methyl-2-oxopentanoate + CoA + NAD+ <=> 3-Methylbutanoyl-CoA + CO2 + NADH + H+ (R01651, EC 1.2.1.25). Catalysed by 2-oxoisovalerate dehydrogenase E1 component subunit alpha: M5M_15975; 2-oxoisovalerate dehydrogenase E1 component subunit beta: M5M_15970; dihydrolipoyl dehydrogenase: M5M_00180; 2-oxoisovalerate dehydrogenase E2 component (dihydrolipoyl transacylase): M5M_15965.
  2-(2'-Methylthio)ethylmalic acid <=> 3-(2'-Methylthio)ethylmalic acid (R08620, EC 4.2.1.170). Catalysed by 3-isopropylmalate/(R)-2-methylmalate dehydratase large subunit: M5M_00565.
  Links 2-Oxo-5-methylthiopentanoic acid and Homomethionine. 2-Oxo-5-methylthiopentanoic acid + L-Amino acid <=> Homomethionine + 2-Oxo acid (R08622, EC 2.6.1.-). Catalysed by branched-chain amino acid aminotransferase: M5M_13640.
  2-(3'-Methylthio)propylmalic acid <=> 3-(3'-Methylthio)propylmalic acid (R08624, EC 4.2.1.170). Catalysed by 3-isopropylmalate/(R)-2-methylmalate dehydratase large subunit: M5M_00565.
  Links 2-Oxo-6-methylthiohexanoic acid and Dihomomethionine. 2-Oxo-6-methylthiohexanoic acid + L-Amino acid <=> Dihomomethionine + 2-Oxo acid (R08626, EC 2.6.1.-). Catalysed by branched-chain amino acid aminotransferase: M5M_13640.
  2-(4'-Methylthio)butylmalic acid <=> 3-(4'-Methylthio)butylmalic acid (R08628, EC 4.2.1.170). Catalysed by 3-isopropylmalate/(R)-2-methylmalate dehydratase large subunit: M5M_00565.
  2-(5'-Methylthio)pentylmalic acid <=> 3-(5'-Methylthio)pentylmalic acid (R08634, EC 4.2.1.170). Catalysed by 3-isopropylmalate/(R)-2-methylmalate dehydratase large subunit: M5M_00565.
  2-(6'-Methylthio)hexylmalic acid <=> 3-(6'-Methylthio)hexylmalic acid (R08641, EC 4.2.1.170). Catalysed by 3-isopropylmalate/(R)-2-methylmalate dehydratase large subunit: M5M_00565.
  2-(7'-Methylthio)heptylmalic acid <=> 3-(7'-Methylthio)heptylmalic acid (R08645, EC 4.2.1.170). Catalysed by 3-isopropylmalate/(R)-2-methylmalate dehydratase large subunit: M5M_00565.

The pathway described above: 2-Oxocarboxylic acid metabolism - Simiduia agarivorans
KEGG pathway saga01210
Class: Pathway map

[Modules complete in this genome]
  Valine/isoleucine biosynthesis, pyruvate => valine / 2-oxobutanoate => isoleucine (M00019)
  Ornithine biosynthesis, glutamate => ornithine (M00028)
  Citrate cycle, first carbon oxidation, oxaloacetate => 2-oxoglutarate (M00010)
  Citrate cycle, second carbon oxidation, 2-oxoglutarate => oxaloacetate (M00011)
  Leucine biosynthesis, 2-oxoisovalerate => 2-oxoisocaproate (M00432)
  Pyruvate oxidation, pyruvate => acetyl-CoA (M00307)
